One subsystem of AGORA2 Helicobacter pylori GAM263BFi, a genome-scale metabolic model of Helicobacter pylori GAM263BFi, version 2.01: 123 reactions and 103 genes.
Reactions are grouped by the subsystem they have in other AGORA2 strains.

- ATP + H2O -> ADP + H+ + phosphate in the cytoplasm. Demand for ATP, Cytosolic, no gene assigned. MetaNetX MNXR892.
- -> DNA replication in the cytoplasm. DNA replication, encoded by unknown gene and (HMPREF1419_RS09390 or WP_001956328.1) and unknown genes and HMPREF1419_RS08195 and unknown gene and HMPREF1419_RS07160 and (WP_001956151.1 or HMPREF1419_RS08200) and unknown gene and HMPREF1419_RS06010 and HMPREF1419_RS04130 and (WP_001935431.1 or HMPREF1419_RS10005) and unknown genes and (WP_001956342.1 or HMPREF1419_RS09465 or HMPREF1419_RS07035 or HMPREF1419_RS04885) and HMPREF1419_RS05085 and unknown gene and HMPREF1419_RS08670 and HMPREF1419_RS05395.
- -> Protein biosynthesis in the cytoplasm. Protein biosynthesis, encoded by HMPREF1419_RS03245 and HMPREF1419_RS0101765 and HMPREF1419_RS07820 and HMPREF1419_RS03270 and HMPREF1419_RS03275 and HMPREF1419_RS06475 and HMPREF1419_RS03215 and HMPREF1419_RS03205 and unknown gene and HMPREF1419_RS04205 and HMPREF1419_RS03260 and HMPREF1419_RS08260 and (WP_002207202.1 or HMPREF1419_RS08390) and HMPREF1419_RS05080 and HMPREF1419_RS03220 and HMPREF1419_RS02440 and HMPREF1419_RS09635 and HMPREF1419_RS03240 and HMPREF1419_RS03710 and HMPREF1419_RS06915 and HMPREF1419_RS03265 and HMPREF1419_RS05765 and HMPREF1419_RS02665 and HMPREF1419_RS04035 and HMPREF1419_RS03210 and HMPREF1419_RS03305 and HMPREF1419_RS06375 and HMPREF1419_RS03705 and HMPREF1419_RS03385 and HMPREF1419_RS03325 and HMPREF1419_RS04210 and HMPREF1419_RS10345 and HMPREF1419_RS08085 and HMPREF1419_RS05125 and HMPREF1419_RS04285 and HMPREF1419_RS03230 and HMPREF1419_RS06020 and HMPREF1419_RS03195 and HMPREF1419_RS03310 and (WP_001956308.1 or HMPREF1419_RS09265) and HMPREF1419_RS08800 and HMPREF1419_RS07095 and HMPREF1419_RS03355 and HMPREF1419_RS03715 and HMPREF1419_RS03740 and HMPREF1419_RS09640 and HMPREF1419_RS03255 and HMPREF1419_RS08095 and HMPREF1419_RS06900 and HMPREF1419_RS03200 and HMPREF1419_RS09040 and HMPREF1419_RS10310 and HMPREF1419_RS04540 and HMPREF1419_RS03235 and HMPREF1419_RS04485 and HMPREF1419_RS03250 and HMPREF1419_RS08080 and HMPREF1419_RS08155 and HMPREF1419_RS07260 and HMPREF1419_RS03690 and HMPREF1419_RS06480 and HMPREF1419_RS03695 and HMPREF1419_RS03285 and HMPREF1419_RS07735 and HMPREF1419_RS03225 and HMPREF1419_RS03375 and HMPREF1419_RS09670 and HMPREF1419_RS04935 and HMPREF1419_RS03190 and HMPREF1419_RS03315 and HMPREF1419_RS05090 and HMPREF1419_RS03945 and HMPREF1419_RS07565 and HMPREF1419_RS03280 and HMPREF1419_RS05715 and unknown genes.
- -> RNA transcription in the cytoplasm. RNA transcription, encoded by (HMPREF1419_RS09610 or WP_025451458.1) and HMPREF1419_RS07545 and HMPREF1419_RS03320 and HMPREF1419_RS03700 and HMPREF1419_RS06140 and unknown gene and HMPREF1419_RS03360 and unknown genes and HMPREF1419_RS07435 and unknown gene and (HMPREF1419_RS07100 or WP_001112506.1) and HMPREF1419_RS03700.
Boundary reactions, cytoplasm, leaves the system: 4-Hydroxy-benzyl alcohol; 5-deoxyribose; 5-Methylthio-D-ribose; S-Adenosyl-4-methylthio-2-oxobutanoate; Sodium; Biotin; 5-Deoxyadenosine; L-homocysteine.
Boundary reactions, cytoplasm, both ways: 4,5-dihydroxy-2,3-pentanedione; Produced biomass; Sulfur.
Boundary reactions, extracellular, both ways: 7-Aminoclonazepam; chenodeoxycholate; Acetate; Acetoacetate; Adenosylcobalamin; 2-Oxoglutarate; L-alanine; L-alanyl-L-aspartate; L-alanyl-L-glutamine; L-alanyl-L-glutamate; L-alanylglycine; L-alanyl-L-histidine; L-alanyl-L-leucine; L-alanyl-L-threonine; 7-Amino Nitrozepam; D-Arabinose; L-arginine; L-asparagine; L-aspartate; Biotin; Butyrate; benzoate; Benzamide; calcium(2+); L-cysteinylglycine; Chloramphenicol; Cholate; Chloride; Carbon dioxide; Co2+; Cu2+; L-cysteine; Clonazepam; deoxycholic acid; glycochenodeoxycholate; Fe2+; Fe3+; Folate; Fumarate; D-Galactose; glycocholate; D-glucose; D-gluconate; L-glutamine; L-glutamate; Glycine; Glycyl-L-asparagine; Glycyl-L-aspartate; glycine betaine; Glycerol; Gly-Cys; Glycyl-L-glutamine; Glycyl-L-glutamate; Glycylleucine; Glycyl-L-methionine; Glycylphenylalanine; Glycylproline; Glycyl-L-tyrosine; proton; Water; Hydrogen sulfide; L-histidine; Hypoxanthine; L-isoleucine; potassium; L-leucine; L-lysine; L-malate; D-Methionine; L-methionine; L-methionyl-L-alanine; L-methionine-R-sulfoxide; L-Methionine Sulfoxide; magnesium; Mn2+; Menaquinone 8; Sodium; Nicotinamide; Nitrosochloramphenicol; Ammonium; nickel; Nitrite; Nitrazepam, Benzalin, Neozepam; O2; L-phenylalanine; Protoheme; hydrogenphosphate; Pimelate; (R)-Pantothenate; Diphosphate; L-proline; Putrescine; Pyridoxine; Pyruvate; Riboflavin; L-serine; sulfate; Spermidine; Succinate; Taurine; taurocholate; taurochenodeoxycholate; Taurodeoxycholic acid; Thiamin; Thymidine; Urea; L-valine; Zinc.

Genes: HMPREF1419_RS09390, WP_001956328.1, HMPREF1419_RS08195, HMPREF1419_RS07160, WP_001956151.1, HMPREF1419_RS08200, HMPREF1419_RS06010, HMPREF1419_RS04130, WP_001935431.1, HMPREF1419_RS10005, WP_001956342.1, HMPREF1419_RS09465, HMPREF1419_RS07035, HMPREF1419_RS04885, HMPREF1419_RS05085, HMPREF1419_RS08670, HMPREF1419_RS05395, HMPREF1419_RS03245, HMPREF1419_RS0101765, HMPREF1419_RS07820, HMPREF1419_RS03270, HMPREF1419_RS03275, HMPREF1419_RS06475, HMPREF1419_RS03215, HMPREF1419_RS03205, HMPREF1419_RS04205, HMPREF1419_RS03260, HMPREF1419_RS08260, WP_002207202.1, HMPREF1419_RS08390, HMPREF1419_RS05080, HMPREF1419_RS03220, HMPREF1419_RS02440, HMPREF1419_RS09635, HMPREF1419_RS03240, HMPREF1419_RS03710, HMPREF1419_RS06915, HMPREF1419_RS03265, HMPREF1419_RS05765, HMPREF1419_RS02665, HMPREF1419_RS04035, HMPREF1419_RS03210, HMPREF1419_RS03305, HMPREF1419_RS06375, HMPREF1419_RS03705, HMPREF1419_RS03385, HMPREF1419_RS03325, HMPREF1419_RS04210, HMPREF1419_RS10345, HMPREF1419_RS08085, HMPREF1419_RS05125, HMPREF1419_RS04285, HMPREF1419_RS03230, HMPREF1419_RS06020, HMPREF1419_RS03195, HMPREF1419_RS03310, WP_001956308.1, HMPREF1419_RS09265, HMPREF1419_RS08800, HMPREF1419_RS07095, HMPREF1419_RS03355, HMPREF1419_RS03715, HMPREF1419_RS03740, HMPREF1419_RS09640, HMPREF1419_RS03255, HMPREF1419_RS08095, HMPREF1419_RS06900, HMPREF1419_RS03200, HMPREF1419_RS09040, HMPREF1419_RS10310, HMPREF1419_RS04540, HMPREF1419_RS03235, HMPREF1419_RS04485, HMPREF1419_RS03250, HMPREF1419_RS08080, HMPREF1419_RS08155, HMPREF1419_RS07260, HMPREF1419_RS03690, HMPREF1419_RS06480, HMPREF1419_RS03695, HMPREF1419_RS03285, HMPREF1419_RS07735, HMPREF1419_RS03225, HMPREF1419_RS03375, HMPREF1419_RS09670, HMPREF1419_RS04935, HMPREF1419_RS03190, HMPREF1419_RS03315, HMPREF1419_RS05090, HMPREF1419_RS03945, HMPREF1419_RS07565, HMPREF1419_RS03280, HMPREF1419_RS05715, HMPREF1419_RS09610, WP_025451458.1, HMPREF1419_RS07545, HMPREF1419_RS03320, HMPREF1419_RS03700, HMPREF1419_RS06140, HMPREF1419_RS03360, HMPREF1419_RS07435, HMPREF1419_RS07100, WP_001112506.1

Subsystem: Exchange/demand reaction